Gut microbiome atlas model msp_1139, a genome-scale metabolic model of [Clostridium] sp. CAG:389 (metagenomic species pangenome msp_1139): subsystems with one or two reactions
The model file names no subsystems; reactions are grouped by the subsystem or pathway that their identifiers have in BiGG, VMH, KEGG or MetaCyc, so a group may be only a fragment of its pathway.

- H2O + PPi -> 2 Phosphate + 2 H+ in the cytosol. Pyrophosphate phosphohydrolase (EC 3.6.1.1), no gene assigned.
Subsystem: (aminomethyl)phosphonate degradation

- ATP + Pyridoxal -> ADP + Pyridoxal phosphate in the cytosol. ATP:pyridoxal 5'-phosphotransferase (EC 2.7.1.35), no gene assigned.
Subsystem: Vitamin B6 metabolism

- 2 O2- -> O2 + H2O2 in the cytosol. Superoxide:superoxide oxidoreductase (EC 1.15.1.1), no gene assigned.
Subsystem: superoxide radicals degradation

- H2O + GSH <-> L-Glutamate + Cys-Gly in the cytosol. glutathione hydralase (periplasmic) (EC 2.3.2.2, 3.4.11.4), no gene assigned.
- H2O + Cys-Gly <-> Glycine + L-Cysteine in the cytosol. membrane alanyl aminopeptidase (EC 3.4.11.2, 3.4.11.1, 3.4.11.23, 3.4.13.3), no gene assigned.
Subsystem: Glutathione metabolism

- Acrylyl-CoA + FADH2 -> FAD + Propionyl-CoA in the cytosol. Propanoyl-CoA:(acceptor) 2,3-oxidoreductase (EC 1.3.99.3), no gene assigned.
Subsystem: beta-Alanine metabolism

- D-fructose-6-phosphate + Glyceraldehyde3-phosphate <-> D-Xylulose5-phosphate + D-Erythrose4-phosphate in the cytosol. D-Fructose 6-phosphate:D-glyceraldehyde-3-phosphate glycolaldehyde (EC 2.2.1.1), no gene assigned.
- Sedoheptulose 1,7-bisphosphate <-> Glycerone-phosphate + D-Erythrose4-phosphate in the cytosol. Sedoheptulose 1,7-bisphosphate D-glyceraldehyde-3-phosphate-lyase (EC 4.1.2.13), no gene assigned.
Subsystem: Carbon fixation in photosynthetic organisms

- PPi + Biotinyl-5-AMP -> ATP + H+ + BIOT in the cytosol. Biotin:CoA ligase (AMP-forming) (EC 6.2.1.11, 6.3.4.9, 6.3.4.10, 6.3.4.11, 6.3.4.15), no gene assigned.
- Biotinyl-5-AMP + Apo-[carboxylase] -> AMP + Holo-[carboxylase] in the cytosol. Biotinyl-5'-AMP:apo-[carboxylase] ligase (AMP-forming) (EC 6.3.4.9, 6.3.4.10, 6.3.4.11, 6.3.4.15), no gene assigned.
Subsystem: Biotin metabolism

- NAD + CoA + Butanal -> NADH + H+ + Butyryl-CoA in the cytosol. butyraldehyde:NAD+ oxidoreductase (CoA-acetylating) (EC 1.2.1.10, 1.2.1.57), no gene assigned.
- NADH + H+ + DTYL -> NAD + ACTN in the cytosol. Acetoin:NAD+ oxidoreductase (EC 1.1.1.5, 1.1.1.4), no gene assigned.
Subsystem: Butanoate metabolism

- H2O + Inositol 1-phosphate -> Phosphate + H+ + L-Inositol in the cytosol. myo-Inositol 1-phosphate phosphahydrolase (EC 3.1.3.25), no gene assigned.
- H2O + Inositol 4-phosphate -> Phosphate + H+ + L-Inositol in the cytosol. myo-Inositol 4-phosphate phosphahydrolase (EC 3.1.3.25), no gene assigned.
Subsystem: Inositol phosphate metabolism

- H2O + NAD + p-Hydroxybenzaldehyde -> NADH + 2 H+ + 4-Hydroxybenzoate in the cytosol. 4-hydroxybenzaldehyde:NAD+ oxidoreductase (EC 1.2.1.28, 1.2.1.64, 1.2.1.67), no gene assigned.
Subsystem: Toluene degradation

- HMG-CoA <-> Acetyl-CoA + Acetoacetate in the cytosol. (S)-3-Hydroxy-3-methylglutaryl-CoA acetoacetate-lyase (EC 4.1.3.4), no gene assigned.
Subsystem: Synthesis and degradation of ketone bodies

- UDP-galactose + Undecaprenylphosphate <-> UMP + alpha-D-Galactosyl-diphosphoundecaprenol in the cytosol. UDP galactose:undecaprenyl-phosphate galactose phosphotransferase (EC 2.7.8.6), no gene assigned.
Subsystem: succinoglycan biosynthesis

- 4-Hydroxy-2-ketopimelate <-> Pyruvate + 4-Oxobutanoate in the cytosol. 4-hydroxy-2-oxo-heptandioate succinate semialdehyde-lyase (EC 4.1.2.-), no gene assigned.
Subsystem: 4-hydroxyphenylacetate degradation

- ATP + Sedoheptulose7-phosphate -> ADP + Sedoheptulose 1,7-bisphosphate in the cytosol. ATP:Sedoheptulose 7-phosphate 1-phosphotransferase (EC 2.7.1.11), no gene assigned.
Subsystem: sedoheptulose bisphosphate bypass

- Pyruvate + L-Aspartate4-semialdehyde -> 2 H2O + H+ + Dihydrodipicolinate in the cytosol. L-Aspartate-4-semialdehyde hydro-lyase (adding pyruvate and (EC 4.2.1.52), no gene assigned.
Subsystem: L-lysine biosynthesis I

- H2O + L-histidinol-phosphate -> Phosphate + H+ + L-Histidinol in the cytosol. L-Histidinol-phosphate phosphohydrolase (EC 3.1.3.15), no gene assigned.
Subsystem: Histidine metabolism

- NADH + H+ + D-Lactaldehyde -> NAD + (R)-1,2-Propanediol in the cytosol. (R)-Propane-1,2-diol:NAD+ oxidoreductase (EC 1.1.1.77), no gene assigned.
Subsystem: methylglyoxal degradation VI

- ATP + 6-hydroxymethyl dihydropterin -> AMP + 2-Amino-4-hydroxy-6-hydroxymethyl-7-8-dihydropteridinediphosphate in the cytosol. ATP:2-amino-4-hydroxy-6-hydroxymethyl-7,8-dihydropteridine (EC 2.7.6.3), no gene assigned.
Subsystem: Folate biosynthesis

- O-Acetyl-L-serine + Selenide <-> Acetate + H+ + Selenocysteine in the cytosol. O3-Acetyl-L-serine acetate-lyase (adding hydrogen sulfide) (EC 2.5.1.47), no gene assigned.
Subsystem: superpathway of seleno-compound metabolism

- H2O + NADP + 2,4-Diaminopentanoate <-> NADPH + NH3 + H+ + 2-Amino-4-oxopentanoate in the cytosol. D-threo-2,4-diaminopentanoate:NADP+ oxidoreductase(phosphorylating) (EC 1.2.1.12, 1.4.1.12), no gene assigned.
Subsystem: D-Arginine and D-ornithine metabolism

- 2-Oxoglutarate + dTDP-4-amino-4,6-dideoxy-D-galactose -> L-Glutamate + dTDP-4-oxo-6-deoxy-D-glucose in the cytosol. dTDP-4-amino-4,6-dideoxy-D-galactose:2-oxoglutarate aminotransferase (EC 2.6.1.59, 2.6.1.33), no gene assigned.
- UDP-N-acetylglucosamine + Undecaprenylphosphate <-> UMP + Undecaprenyl diphospho N-acetyl-glucosamine in the cytosol. UDP-N-acetylglucosamine:undecaprenylphosphate N-acetylglucosamine -1-phosphate transferase (EC 2.7.8.33), no gene assigned.
Subsystem: enterobacterial common antigen biosynthesis

- H2O + UDP-3-O-(beta-hydroxymyristoyl)-N-acetylglucosamine -> Acetate + UDP-3-O-(beta-hydroxymyristoyl)-D-glucosamine in the cytosol. UDP-3-O-acetylglucosamine deacetylase (EC 3.5.1.-), no gene assigned.
Subsystem: Lipopolysaccharide biosynthesis

- H2O + 3-Ketolactose -> beta-D-Glucose + 3-Keto-beta-D-galactose in the cytosol. 3-Ketolactose galactohydrolase (EC 3.2.1.23), no gene assigned.
Subsystem: lactose degradation II

- H2O + Chloroacetic acid <-> H+ + Cl- + Glycolate in the cytosol. Chloroacetic acid halidohydrolase (EC 3.8.1.2, 3.8.1.3), no gene assigned.
Subsystem: Chlorocyclohexane and chlorobenzene degradation

- S-Adenosyl-L-methionine + 5-Hydroxyferuloyl-CoA <-> S-Adenosyl-homocysteine + H+ + Sinapoyl-CoA in the cytosol. S-adenosyl-L-methionine:caffeoyl-CoA 3-O-methyltransferase (EC 2.1.1.104), no gene assigned.
Subsystem: Phenylpropanoid biosynthesis

- ribose-5-phosphate + Aminofructose 6-phosphate -> Sedoheptulose7-phosphate + Iminoerythrose 4-phosphate in the cytosol. sedoheptulose-7-phosphate:D-glyceraldehyde-3-phosphate (EC 2.2.1.1), no gene assigned.
Subsystem: Biosynthesis of ansamycins

- NADH + H+ + 1-Naphthaldehyde -> NAD + 1-Naphthalenemethanol in the cytosol. alcohol:NAD+ oxidoreductase (EC 1.1.1.1), no gene assigned.
- NADH + H+ + 2-Naphthaldehyde -> NAD + (2-Naphthyl)methanol in the cytosol. alcohol:NAD+ oxidoreductase (EC 1.1.1.1), no gene assigned.
Subsystem: Naphthalene degradation

- ATP + CoA + H+ + Myristic acid -> PPi + AMP + Myristoyl-CoA in the cytosol. fatty-acid--CoA ligase (tetradecanoate) (EC 6.2.1.3), no gene assigned.
Subsystem: long-chain fatty acid activation

- GDP-mannose + Dolichyl phosphate <-> GDP + Dolichyl phosphate D-mannose in the cytosol. GDPmannose:dolichyl-phosphate O-beta-D-mannosyltransferase (EC 2.4.1.83), no gene assigned.
Subsystem: N-Glycan biosynthesis

- Acyl-CoA + 1-Alkyl-sn-glycero-3-phosphate -> CoA + 2-Acyl-1-alkyl-sn-glycero-3-phosphate in the cytosol. Acetyl-CoA:1-alkyl-sn-glycero-3-phosphate 2-O-acetyltransferase (EC 2.3.1.51), no gene assigned.
Subsystem: Ether lipid metabolism

- H2O + GM2 -> N-Acetyl-D-chondrosamine + GM3 in the cytosol. N-Acetyl-D-galactosaminyl-(N-acetylneuraminyl)-D-galactosyl-D- (EC 3.2.1.52), no gene assigned.
Subsystem: Glycosphingolipid biosynthesis - ganglio series

- H2O + Penam -> H+ + Penicilloic acid in the cytosol. Penicillin hydrolase (EC 3.5.2.6), no gene assigned.
Subsystem: Penicillin and cephalosporin biosynthesis

- 2 ATP + NH3 + H2CO3 -> 2 ADP + Phosphate + H+ + Carbamoylphosphate in the cytosol. rxn07456 (EC 6.3.5.5), no gene assigned.
Subsystem: UREA CYCLE

- H2O + L-Galactose 1-phosphate -> Phosphate + H+ + L-Galactose in the cytosol. rxn07489 (EC 3.1.3.-), no gene assigned.
Subsystem: Ascorbate and aldarate metabolism

- NADPH + H+ + 3-Oxostearoyl-CoA -> NADP + 3-Hydroxystearoyl-CoA in the cytosol. rxn07573 (EC 1.1.1.-), no gene assigned.
Subsystem: Biosynthesis of unsaturated fatty acids

- NADH + H+ + (2E)-Hexadecenoyl-[acp] -> NAD + Palmitoyl-ACP in the cytosol. enoyl-[acyl-carrier-protein] reductase (NADH) (n-C16:0) (EC 1.3.1.9), no gene assigned.
- H2O + Palmitoyl-ACP -> H+ + Palmitate + ACP in the cytosol. fatty-acyl-ACP hydrolase (EC 3.1.2.14), no gene assigned.
Subsystem: superpathway of fatty acid biosynthesis II (plant)

- NADPH + H+ + (2E)-Hexadecenoyl-[acp] -> NADP + Palmitoyl-ACP in the cytosol. enoyl-[acyl-carrier-protein] reductase (NADPH) (n-C16:0) (EC 1.3.1.10), no gene assigned.
Subsystem: palmitate biosynthesis I (animals and fungi)

- NADPH + H+ + 2-Aceto-2-hydroxybutanoate -> NADP + 2,3-Dihydroxy-3-methylvalerate in the cytosol. ketol-acid reductoisomerase (2-Acetolactate) (EC 1.1.1.86), no gene assigned.
Subsystem: superpathway of branched chain amino acid biosynthesis

- Glycerol-3-phosphate + strcoa -> CoA + 1-octadecanoyl-sn-glycerol 3-phosphate in the cytosol. stearoyl-glycerol-3-phosphate O-acyltransferase (EC 2.3.1.15), no gene assigned.
Subsystem: superpathway of phospholipid biosynthesis I (bacteria)

- Acetyl-CoA + Demethylphosphinothricin <-> CoA + N-Adpt in the cytosol. acetyl-CoA:demethylphosphinothricin N-acetyltransferase (EC 2.3.1.-, 2.3.1.183), no gene assigned.
Subsystem: Phosphonate and phosphinate metabolism

- H2O + O2 + S-Sulfanylglutathione -> GSH + Sulfite in the cytosol. S-sulfanylglutathione:oxygen oxidoreductase (EC 1.13.11.18), no gene assigned.
Subsystem: sulfide oxidation III (persulfide dioxygenase)

- NAD + trans-3-Chloro-2-propene-1-ol <-> NADH + H+ + 3-Chloroallyl aldehyde in the cytosol. trans-3-Chloro-2-propene-1-ol:NAD+ oxidoreductase (EC 1.1.1.1), no gene assigned.
- NAD + cis-3-Chloro-2-propene-1-ol <-> NADH + H+ + cis-3-Chloroallyl aldehyde in the cytosol. cis-3-Chloro-2-propene-1-ol:NAD+ oxidoreductase (EC 1.1.1.1), no gene assigned.
Subsystem: Chloroalkane and chloroalkene degradation

- ADP [cytosol] + Phosphate [cytosol] + 4 H+ [extracellularC] -> H2O [cytosol] + ATP [cytosol] + 3 H+ [cytosol]. ATP synthase (four protons for one ATP) (periplasm) (EC 3.6.3.14, 7.1.2.2), no gene assigned.
Subsystem: ATP biosynthesis

- ADP + Phosphate + Isovaleryl-CoA -> ATP + CoA + Isovaleric acid in the cytosol. 4-Methyl-2-oxopentanoate:NAD+ oxidoreductase (EC 1.2.1.25), no gene assigned.
Subsystem: L-leucine degradation I